# Cardiolipin Biosynthesis CL(15:0/19:0/20:0/25:0) (SMP0300071, PW305714)

Organism: Mus musculus
Category: Metabolite Pathway / Metabolic
Propagated by homology from PW223739

## Description
Cardiolipin (CL) is an important component of the inner mitochondrial membrane where it constitutes about 20% of the total lipid composition. It is essential for the optimal function of numerous enzymes that are involved in mitochondrial energy metabolism (Wikipedia). Cardiolipin biosynthesis occurs mainly in the mitochondria, but there also exists an alternative synthesis route for CDP-diacylglycerol that takes place in the endoplasmic reticulum. This second route may supplement this pathway. All membrane-localized enzymes are coloured dark green in the image. First, dihydroxyacetone phosphate (or glycerone phosphate) from glycolysis is used by the cytosolic enzyme glycerol-3-phosphate dehydrogenase [NAD(+)] to synthesize sn-glycerol 3-phosphate. Second, the mitochondrial outer membrane enzyme glycerol-3-phosphate acyltransferase esterifies an acyl-group to the sn-1 position of sn-glycerol 3-phosphate to form 1-acyl-sn-glycerol 3-phosphate (lysophosphatidic acid or LPA). Third, the enzyme 1-acyl-sn-glycerol-3-phosphate acyltransferase converts LPA into phosphatidic acid (PA or 1,2-diacyl-sn-glycerol 3-phosphate) by esterifying an acyl-group to the sn-2 position of the glycerol backbone. PA is then transferred to the inner mitochondrial membrane to continue cardiolipin synthesis. Fourth, magnesium-dependent phosphatidate cytidylyltransferase catalyzes the conversion of PA into CDP-diacylglycerol. Fifth, CDP-diacylglycerol--glycerol-3-phosphate 3-phosphatidyltransferase synthesizes phosphatidylglycerophosphate (PGP). Sixth, phosphatidylglycerophosphatase and protein-tyrosine phosphatase dephosphorylates PGP to form phosphatidylglycerol (PG). Last, cardiolipin synthase catalyzes the synthesis of cardiolipin by transferring a phosphatidyl group from a second CDP-diacylglycerol to PG. It requires a divalent metal cation cofactor.

## Reactions among these elements
1. Dihydroxyacetone phosphate + NADH => Glycerol 3-phosphate + NAD; catalyst: Glycerol-3-phosphate dehydrogenase [NAD(+)], cytoplasmic (Gpd1)
2. CDP-DG(15:0/15:0) + Glycerol 3-phosphate => PGP(15:0/15:0) + Cytidine monophosphate; catalyst: CDP-diacylglycerol--glycerol-3-phosphate 3-phosphatidyltransferase, mitochondrial

## Proteins
Glycerol-3-phosphate dehydrogenase [NAD(+)], cytoplasmic (Gpd1, P13707); Glycerol-3-phosphate dehydrogenase [NAD(+)], cytoplasmic (Gpd1, Q5DTS5); 1-Acyl-sn-glycerol-3-phosphate acyltransferase epsilon (Agpat5, Q9D1E8); 1-acyl-sn-glycerol-3-phosphate acyltransferase epsilon (Agpat5, Q8CGN6); Phosphatidate cytidylyltransferase 2 (Cds2, Q99L43); Phosphatidate cytidylyltransferase 2 (Cds2, Q6NSU1); CDP-diacylglycerol--glycerol-3-phosphate 3-phosphatidyltransferase, mitochondrial (Pgs1, Q8BHF7); CDP-diacylglycerol--glycerol-3-phosphate 3-phosphatidyltransferase, mitochondrial (Pgs1, Q8R4R7); Phosphatidylglycerophosphatase and protein-tyrosine phosphatase 1 (Ptpmt1, Q66GT5); Phosphatidylglycerophosphatase and protein-tyrosine phosphatase 1 (Ptpmt1, Q9D622); Glycerol-3-phosphate acyltransferase; Cardiolipin synthase

## Genes in the diagram
Gpam, Crls1

## Metabolites
CDP-DG(15:0/15:0); Coenzyme A; Cytidine monophosphate; Cytidine triphosphate; Dihydroxyacetone phosphate; Glycerol 3-phosphate; Hydrogen Ion; LysoPA(15:0/0:0); NAD; NADH; Oleoyl-CoA; PA(15:0/15:0); PG(16:0/16:0); PGP(15:0/15:0); Phosphate; Pyrophosphate; Tetradecanoyl-CoA ; Water

## References
PMID 3027100, PMID 3755721, PMID 3015943, PMID 1721057, PMID 16682971, PMID 16141072